C. militaris model reconstucted from yeast model (sysbiomics/Cordyceps_militaris-GEM): Reactions with no subsystem (part 4 of 10)
Organism: an organism or community that the file does not name
1431 reactions and 746 genes.

434. PC (1-18:1, 2-18:1) diacylglycerol (1-18:0, 2-18:1) acyltransferase, ER membrane, EC 2.3.1.158
   diglyceride (1-18:0, 2-18:1) + phosphatidylcholine (1-18:1, 2-18:1) <=> triglyceride (1-18:0, 2-18:1, 3-18:1) + 1-acylglycerophosphocholine (18:1)  (cytoplasm)
   Genes: CCM_06662 or CCM_01242
   Note: Included by getModelFromHomology

435. TAG lipase (1-18:0, 2-18:1, 3-18:1), lipid particle, EC 3.1.1.-, 3.1.1.3
   H2O + triglyceride (1-18:0, 2-18:1, 3-18:1) => H+ + oleate + diglyceride (1-18:0, 2-18:1)  (cytoplasm)
   Genes: CCM_08202
   Note: Included by getModelFromHomology

436. DAG kinase (1-18:0, 2-18:1), ER membrane, EC 2.7.1.174
   CTP + diglyceride (1-18:0, 2-18:1) => CDP + H+ + phosphatidate (1-18:0, 2-18:1)  (cytoplasm)
   Genes: CCM_00191
   Note: Included by getModelFromHomology

437. PA phosphatase (1-18:0, 2-18:1), ER membrane, EC 3.1.3.4, 3.1.3.81, 3.1.3.-
   H2O + phosphatidate (1-18:0, 2-18:1) => phosphate + diglyceride (1-18:0, 2-18:1)  (cytoplasm)
   Genes: CCM_01708 or CCM_05427
   Note: Included by getModelFromHomology

438. CDP-diacylglycerol synthase (1-18:0, 2-18:1), ER membrane, EC 2.7.7.41
   CTP + H+ + phosphatidate (1-18:0, 2-18:1) <=> diphosphate + CDP-diacylglycerol (1-18:0, 2-18:1)  (cytoplasm)
   Genes: CCM_00191 or CCM_01859 or CCM_07706
   Note: Included by getModelFromHomology

439. PS synthase (1-18:0, 2-18:1), ER membrane, EC 2.7.8.8
   L-serine + CDP-diacylglycerol (1-18:0, 2-18:1) => CMP + H+ + phosphatidyl-L-serine (1-18:0, 2-18:1)  (cytoplasm)
   Genes: CCM_01247
   Note: Included by getModelFromHomology

440. PS decarboxylase (1-18:0, 2-18:1), mitochondrial membrane, EC 4.1.1.65
   H+ + phosphatidyl-L-serine (1-18:0, 2-18:1) => CO2 + phosphatidylethanolamine (1-18:0, 2-18:1)  (cytoplasm)
   Genes: CCM_05648 or CCM_06063 or CCM_07932 or CCM_08421 or CCM_09213
   Note: Included by getModelFromHomology

441. PE methyltransferase (1-18:0, 2-18:1), ER membrane, EC 2.1.1.17, 2.1.1.71
   S-adenosyl-L-methionine + phosphatidylethanolamine (1-18:0, 2-18:1) => H+ + S-adenosyl-L-homocysteine + phosphatidyl-N-methylethanolamine (1-18:0, 2-18:1)  (cytoplasm)
   Genes: CCM_04620
   Note: Included by getModelFromHomology

442. phosphatidyl-N-methylethanolamine methyltransferase (1-18:0, 2-18:1), ER membrane, EC 2.1.1.17, 2.1.1.71
   S-adenosyl-L-methionine + phosphatidyl-N-methylethanolamine (1-18:0, 2-18:1) => H+ + S-adenosyl-L-homocysteine + phosphatidyl-N,N-dimethylethanolamine (1-18:0, 2-18:1)  (cytoplasm)
   Genes: CCM_04620
   Note: Included by getModelFromHomology

443. phosphatidyl-N,N-dimethylethanolamine methyltransferase (1-18:0, 2-18:1), ER membrane, EC 2.1.1.17, 2.1.1.71
   S-adenosyl-L-methionine + phosphatidyl-N,N-dimethylethanolamine (1-18:0, 2-18:1) => H+ + S-adenosyl-L-homocysteine + phosphatidylcholine (1-18:0, 2-18:1)  (cytoplasm)
   Genes: CCM_04620
   Note: Included by getModelFromHomology

444. PC (1-18:0, 2-18:1) diacylglycerol (1-18:1, 2-18:1) acyltransferase, ER membrane, EC 2.3.1.158
   diglyceride (1-18:1, 2-18:1) + phosphatidylcholine (1-18:0, 2-18:1) <=> triglyceride (1-18:1, 2-18:1, 3-18:1) + 1-acylglycerophosphocholine (18:0)  (cytoplasm)
   Genes: CCM_06662 or CCM_01242
   Note: Included by getModelFromHomology

445. PE (1-16:0, 2-18:1) diacylglycerol (1-18:1, 2-18:1) acyltransferase, ER membrane, EC 2.3.1.158
   diglyceride (1-18:1, 2-18:1) + phosphatidylethanolamine (1-16:0, 2-18:1) <=> triglyceride (1-18:1, 2-18:1, 3-18:1) + 1-acylglycerophosphoethanolamine (16:0)  (cytoplasm)
   Genes: CCM_06662 or CCM_01242
   Note: Included by getModelFromHomology

446. PE (1-16:1, 2-18:1) diacylglycerol (1-18:1, 2-18:1) acyltransferase, ER membrane, EC 2.3.1.158
   diglyceride (1-18:1, 2-18:1) + phosphatidylethanolamine (1-16:1, 2-18:1) <=> triglyceride (1-18:1, 2-18:1, 3-18:1) + 1-acylglycerophosphoethanolamine (16:1)  (cytoplasm)
   Genes: CCM_06662 or CCM_01242
   Note: Included by getModelFromHomology

447. PE (1-18:0, 2-18:1) diacylglycerol (1-18:1, 2-18:1) acyltransferase, ER membrane, EC 2.3.1.158
   diglyceride (1-18:1, 2-18:1) + phosphatidylethanolamine (1-18:0, 2-18:1) <=> triglyceride (1-18:1, 2-18:1, 3-18:1) + 1-acylglycerophosphoethanolamine (18:0)  (cytoplasm)
   Genes: CCM_06662 or CCM_01242
   Note: Included by getModelFromHomology

448. PE (1-18:1, 2-18:1) diacylglycerol (1-18:1, 2-18:1) acyltransferase, ER membrane, EC 2.3.1.158
   diglyceride (1-18:1, 2-18:1) + phosphatidylethanolamine (1-18:1, 2-18:1) <=> triglyceride (1-18:1, 2-18:1, 3-18:1) + 1-acylglycerophosphoethanolamine (18:1)  (cytoplasm)
   Genes: CCM_06662 or CCM_01242
   Note: Included by getModelFromHomology

449. PC (1-16:0, 2-18:1) diacylglycerol (1-18:1, 2-18:1) acyltransferase, ER membrane, EC 2.3.1.158
   diglyceride (1-18:1, 2-18:1) + phosphatidylcholine (1-16:0, 2-18:1) <=> triglyceride (1-18:1, 2-18:1, 3-18:1) + 1-acylglycerophosphocholine (16:0)  (cytoplasm)
   Genes: CCM_06662 or CCM_01242
   Note: Included by getModelFromHomology

450. PC (1-16:1, 2-18:1) diacylglycerol (1-18:1, 2-18:1) acyltransferase, ER membrane, EC 2.3.1.158
   diglyceride (1-18:1, 2-18:1) + phosphatidylcholine (1-16:1, 2-18:1) <=> triglyceride (1-18:1, 2-18:1, 3-18:1) + 1-acylglycerophosphocholine (16:1)  (cytoplasm)
   Genes: CCM_06662 or CCM_01242
   Note: Included by getModelFromHomology

451. PC (1-18:1, 2-18:1) diacylglycerol (1-18:1, 2-18:1) acyltransferase, ER membrane, EC 2.3.1.158
   diglyceride (1-18:1, 2-18:1) + phosphatidylcholine (1-18:1, 2-18:1) <=> triglyceride (1-18:1, 2-18:1, 3-18:1) + 1-acylglycerophosphocholine (18:1)  (cytoplasm)
   Genes: CCM_06662 or CCM_01242
   Note: Included by getModelFromHomology

452. TAG lipase (1-18:1, 2-18:1, 3-18:1), lipid particle, EC 3.1.1.-, 3.1.1.3
   H2O + triglyceride (1-18:1, 2-18:1, 3-18:1) => H+ + oleate + diglyceride (1-18:1, 2-18:1)  (cytoplasm)
   Genes: CCM_08202
   Note: Included by getModelFromHomology

453. diacylglycerol acyltransferase (1-18:1, 2-18:1, 3-16:0), ER membrane, EC 2.3.1.22, 2.3.1.26, 2.3.1.20
   palmitoyl-CoA + diglyceride (1-18:1, 2-18:1) => CoA + triglyceride (1-18:1, 2-18:1, 3-16:0)  (cytoplasm)
   Genes: CCM_07840
   Note: Included by getModelFromHomology

454. TAG lipase (1-18:1, 2-18:1, 3-16:0), lipid particle, EC 3.1.1.-, 3.1.1.3
   H2O + triglyceride (1-18:1, 2-18:1, 3-16:0) => H+ + palmitate + diglyceride (1-18:1, 2-18:1)  (cytoplasm)
   Genes: CCM_08202
   Note: Included by getModelFromHomology

455. diacylglycerol acyltransferase (1-18:1, 2-18:1, 3-16:1), ER membrane, EC 2.3.1.22, 2.3.1.26, 2.3.1.20
   palmitoleoyl-CoA(4-) + diglyceride (1-18:1, 2-18:1) => CoA + triglyceride (1-18:1, 2-18:1, 3-16:1)  (cytoplasm)
   Genes: CCM_07840
   Note: Included by getModelFromHomology

456. PE (1-16:0, 2-16:1) diacylglycerol (1-18:1, 2-18:1) acyltransferase, ER membrane, EC 2.3.1.158
   diglyceride (1-18:1, 2-18:1) + phosphatidylethanolamine (1-16:0, 2-16:1) <=> triglyceride (1-18:1, 2-18:1, 3-16:1) + 1-acylglycerophosphoethanolamine (16:0)  (cytoplasm)
   Genes: CCM_06662 or CCM_01242
   Note: Included by getModelFromHomology

457. PE (1-16:1, 2-16:1) diacylglycerol (1-18:1, 2-18:1) acyltransferase, ER membrane, EC 2.3.1.158
   diglyceride (1-18:1, 2-18:1) + phosphatidylethanolamine (1-16:1, 2-16:1) <=> triglyceride (1-18:1, 2-18:1, 3-16:1) + 1-acylglycerophosphoethanolamine (16:1)  (cytoplasm)
   Genes: CCM_06662 or CCM_01242
   Note: Included by getModelFromHomology

458. PE (1-18:0, 2-16:1) diacylglycerol (1-18:1, 2-18:1) acyltransferase, ER membrane, EC 2.3.1.158
   diglyceride (1-18:1, 2-18:1) + phosphatidylethanolamine (1-18:0, 2-16:1) <=> triglyceride (1-18:1, 2-18:1, 3-16:1) + 1-acylglycerophosphoethanolamine (18:0)  (cytoplasm)
   Genes: CCM_06662 or CCM_01242
   Note: Included by getModelFromHomology

459. PE (1-18:1, 2-16:1) diacylglycerol (1-18:1, 2-18:1) acyltransferase, ER membrane, EC 2.3.1.158
   diglyceride (1-18:1, 2-18:1) + phosphatidylethanolamine (1-18:1, 2-16:1) <=> triglyceride (1-18:1, 2-18:1, 3-16:1) + 1-acylglycerophosphoethanolamine (18:1)  (cytoplasm)
   Genes: CCM_06662 or CCM_01242
   Note: Included by getModelFromHomology

460. PC (1-16:0, 2-16:1) diacylglycerol (1-18:1, 2-18:1) acyltransferase, ER membrane, EC 2.3.1.158
   diglyceride (1-18:1, 2-18:1) + phosphatidylcholine (1-16:0, 2-16:1) <=> triglyceride (1-18:1, 2-18:1, 3-16:1) + 1-acylglycerophosphocholine (16:0)  (cytoplasm)
   Genes: CCM_06662 or CCM_01242
   Note: Included by getModelFromHomology

461. PC (1-16:1, 2-16:1) diacylglycerol (1-18:1, 2-18:1) acyltransferase, ER membrane, EC 2.3.1.158
   diglyceride (1-18:1, 2-18:1) + phosphatidylcholine (1-16:1, 2-16:1) <=> triglyceride (1-18:1, 2-18:1, 3-16:1) + 1-acylglycerophosphocholine (16:1)  (cytoplasm)
   Genes: CCM_06662 or CCM_01242
   Note: Included by getModelFromHomology

462. PC (1-18:0, 2-16:1) diacylglycerol (1-18:1, 2-18:1) acyltransferase, ER membrane, EC 2.3.1.158
   diglyceride (1-18:1, 2-18:1) + phosphatidylcholine (1-18:0, 2-16:1) <=> triglyceride (1-18:1, 2-18:1, 3-16:1) + 1-acylglycerophosphocholine (18:0)  (cytoplasm)
   Genes: CCM_06662 or CCM_01242
   Note: Included by getModelFromHomology

463. PC (1-18:1, 2-16:1) diacylglycerol (1-18:1, 2-18:1) acyltransferase, ER membrane, EC 2.3.1.158
   diglyceride (1-18:1, 2-18:1) + phosphatidylcholine (1-18:1, 2-16:1) <=> triglyceride (1-18:1, 2-18:1, 3-16:1) + 1-acylglycerophosphocholine (18:1)  (cytoplasm)
   Genes: CCM_06662 or CCM_01242
   Note: Included by getModelFromHomology

464. TAG lipase (1-18:1, 2-18:1, 3-16:1), lipid particle, EC 3.1.1.-, 3.1.1.3
   H2O + triglyceride (1-18:1, 2-18:1, 3-16:1) => H+ + palmitoleate + diglyceride (1-18:1, 2-18:1)  (cytoplasm)
   Genes: CCM_08202
   Note: Included by getModelFromHomology

465. diacylglycerol acyltransferase (1-18:1, 2-18:1, 3-18:0), ER membrane, EC 2.3.1.22, 2.3.1.26, 2.3.1.20
   stearoyl-CoA + diglyceride (1-18:1, 2-18:1) => CoA + triglyceride (1-18:1, 2-18:1, 3-18:0)  (cytoplasm)
   Genes: CCM_07840
   Note: Included by getModelFromHomology

466. TAG lipase (1-18:1, 2-18:1, 3-18:0), lipid particle, EC 3.1.1.-, 3.1.1.3
   H2O + triglyceride (1-18:1, 2-18:1, 3-18:0) => H+ + stearate + diglyceride (1-18:1, 2-18:1)  (cytoplasm)
   Genes: CCM_08202
   Note: Included by getModelFromHomology

467. diacylglycerol acyltransferase (1-18:1, 2-18:1, 3-18:1), ER membrane, EC 2.3.1.22, 2.3.1.26, 2.3.1.20
   oleoyl-CoA + diglyceride (1-18:1, 2-18:1) => CoA + triglyceride (1-18:1, 2-18:1, 3-18:1)  (cytoplasm)
   Genes: CCM_07840
   Note: Included by getModelFromHomology

468. DAG kinase (1-18:1, 2-18:1), ER membrane, EC 2.7.1.174
   CTP + diglyceride (1-18:1, 2-18:1) => CDP + H+ + phosphatidate (1-18:1, 2-18:1)  (cytoplasm)
   Genes: CCM_00191
   Note: Included by getModelFromHomology

469. PA phosphatase (1-18:1, 2-18:1), ER membrane, EC 3.1.3.4, 3.1.3.81, 3.1.3.-
   H2O + phosphatidate (1-18:1, 2-18:1) => phosphate + diglyceride (1-18:1, 2-18:1)  (cytoplasm)
   Genes: CCM_01708 or CCM_05427
   Note: Included by getModelFromHomology

470. ethanolaminephosphotransferase (1-18:1, 2-18:1), ER membrane, EC 2.7.8.1, 2.7.8.2
   diglyceride (1-18:1, 2-18:1) + CDP-ethanolamine => CMP + H+ + phosphatidylethanolamine (1-18:1, 2-18:1)  (cytoplasm)
   Genes: CCM_03250 or CCM_07652
   Note: essential reactions for C. militaris growth

471. PE methyltransferase (1-18:1, 2-18:1), ER membrane, EC 2.1.1.17, 2.1.1.71
   S-adenosyl-L-methionine + phosphatidylethanolamine (1-18:1, 2-18:1) => H+ + S-adenosyl-L-homocysteine + phosphatidyl-N-methylethanolamine (1-18:1, 2-18:1)  (cytoplasm)
   Genes: CCM_04620
   Note: Included by getModelFromHomology

472. phosphatidyl-N-methylethanolamine methyltransferase (1-18:1, 2-18:1), ER membrane, EC 2.1.1.17, 2.1.1.71
   S-adenosyl-L-methionine + phosphatidyl-N-methylethanolamine (1-18:1, 2-18:1) => H+ + S-adenosyl-L-homocysteine + phosphatidyl-N,N-dimethylethanolamine (1-18:1, 2-18:1)  (cytoplasm)
   Genes: CCM_04620
   Note: Included by getModelFromHomology

473. phosphatidyl-N,N-dimethylethanolamine methyltransferase (1-18:1, 2-18:1), ER membrane, EC 2.1.1.17, 2.1.1.71
   S-adenosyl-L-methionine + phosphatidyl-N,N-dimethylethanolamine (1-18:1, 2-18:1) => H+ + S-adenosyl-L-homocysteine + phosphatidylcholine (1-18:1, 2-18:1)  (cytoplasm)
   Genes: CCM_04620
   Note: Included by getModelFromHomology

474. PC phospholipase B (1-18:1, 2-18:1), ER membrane, EC 3.1.1.3, 3.1.1.5
   H2O + phosphatidylcholine (1-18:1, 2-18:1) => H+ + oleate + 1-acylglycerophosphocholine (18:1)  (cytoplasm)
   Genes: CCM_08202 or CCM_01743 or CCM_02898
   Note: Included by getModelFromHomology

475. LPC phospholipase B (18:1), ER membrane, EC 3.1.1.5
   H2O + 1-acylglycerophosphocholine (18:1) => H+ + oleate + sn-glycero-3-phosphocholine  (cytoplasm)
   Genes: CCM_01743 or CCM_02898 or CCM_03865 or CCM_04161 or CCM_04741 or CCM_04931 or CCM_06999
   Note: Included by getModelFromHomology

476. glycerophosphodiester phosphodiesterase (glycerophosphocholine), EC 3.1.4.46
   H2O + sn-glycero-3-phosphocholine => choline + glycerol 3-phosphate + H+  (cytoplasm)
   Genes: CCM_05136 or CCM_06073 or CCM_08480 or CCM_08933
   Note: intersect reactions between C. militaris and yeast based on KEGGID

477. choline kinase, EC 2.7.1.32
   ATP + choline => ADP + choline phosphate + H+  (cytoplasm)
   Genes: CCM_04857
   Note: intersect reactions between C. militaris and yeast based on KEGGID

478. phosphatidylglycerolphosphate synthase (1-16:0, 2-16:1), mitochondrial membrane, EC 2.7.8.5
   glycerol 3-phosphate + CDP-diacylglycerol (1-16:0, 2-16:1) => CMP + H+ + 3-(3-sn-phosphatidyl)-sn-glycerol 1-phosphate (1-16:0, 2-16:1)  (cytoplasm)
   Genes: CCM_09410
   Note: Included by getModelFromHomology

479. PGP phosphatase (1-16:0, 2-16:1), mitochondrial membrane, EC 3.1.3.27
   H2O + 3-(3-sn-phosphatidyl)-sn-glycerol 1-phosphate (1-16:0, 2-16:1) => phosphate + phosphatidylglycerol (1-16:0, 2-16:1)  (cytoplasm)
   Genes: CCM_07712
   Note: Included by getModelFromHomology

480. phosphatidylglycerolphosphate synthase (1-16:1, 2-16:1), mitochondrial membrane, EC 2.7.8.5
   glycerol 3-phosphate + CDP-diacylglycerol (1-16:1, 2-16:1) => CMP + H+ + 3-(3-sn-phosphatidyl)-sn-glycerol 1-phosphate (1-16:1, 2-16:1)  (cytoplasm)
   Genes: CCM_09410
   Note: Included by getModelFromHomology

481. PGP phosphatase (1-16:1, 2-16:1), mitochondrial membrane, EC 3.1.3.27
   H2O + 3-(3-sn-phosphatidyl)-sn-glycerol 1-phosphate (1-16:1, 2-16:1) => phosphate + phosphatidylglycerol (1-16:1, 2-16:1)  (cytoplasm)
   Genes: CCM_07712
   Note: Included by getModelFromHomology

482. phosphatidylglycerolphosphate synthase (1-18:0, 2-16:1), mitochondrial membrane, EC 2.7.8.5
   glycerol 3-phosphate + CDP-diacylglycerol (1-18:0, 2-16:1) => CMP + H+ + 3-(3-sn-phosphatidyl)-sn-glycerol 1-phosphate (1-18:0, 2-16:1)  (cytoplasm)
   Genes: CCM_09410
   Note: Included by getModelFromHomology

483. PGP phosphatase (1-18:0, 2-16:1), mitochondrial membrane, EC 3.1.3.27
   H2O + 3-(3-sn-phosphatidyl)-sn-glycerol 1-phosphate (1-18:0, 2-16:1) => phosphate + phosphatidylglycerol (1-18:0, 2-16:1)  (cytoplasm)
   Genes: CCM_07712
   Note: Included by getModelFromHomology

484. PG phospholipase C (1-18:0, 2-16:1), mitochondrial membrane, EC 3.1.4.-
   H2O + phosphatidylglycerol (1-18:0, 2-16:1) => glycerol 3-phosphate + H+ + diglyceride (1-18:0, 2-16:1)  (cytoplasm)
   Genes: CCM_00521 or CCM_04826 or CCM_08292 or CCM_08305 or CCM_08323
   Note: essential reactions for C. militaris growth

485. phosphatidylglycerolphosphate synthase (1-18:1, 2-16:1), mitochondrial membrane, EC 2.7.8.5
   glycerol 3-phosphate + CDP-diacylglycerol (1-18:1, 2-16:1) => CMP + H+ + 3-(3-sn-phosphatidyl)-sn-glycerol 1-phosphate (1-18:1, 2-16:1)  (cytoplasm)
   Genes: CCM_09410
   Note: Included by getModelFromHomology

486. PGP phosphatase (1-18:1, 2-16:1), mitochondrial membrane, EC 3.1.3.27
   H2O + 3-(3-sn-phosphatidyl)-sn-glycerol 1-phosphate (1-18:1, 2-16:1) => phosphate + phosphatidylglycerol (1-18:1, 2-16:1)  (cytoplasm)
   Genes: CCM_07712
   Note: Included by getModelFromHomology

487. phosphatidylglycerolphosphate synthase (1-16:0, 2-18:1), mitochondrial membrane, EC 2.7.8.5
   glycerol 3-phosphate + CDP-diacylglycerol (1-16:0, 2-18:1) => CMP + H+ + 3-(3-sn-phosphatidyl)-sn-glycerol 1-phosphate (1-16:0, 2-18:1)  (cytoplasm)
   Genes: CCM_09410
   Note: Included by getModelFromHomology

488. PGP phosphatase (1-16:0, 2-18:1), mitochondrial membrane, EC 3.1.3.27
   H2O + 3-(3-sn-phosphatidyl)-sn-glycerol 1-phosphate (1-16:0, 2-18:1) => phosphate + phosphatidylglycerol (1-16:0, 2-18:1)  (cytoplasm)
   Genes: CCM_07712
   Note: Included by getModelFromHomology

489. phosphatidylglycerolphosphate synthase (1-16:1, 2-18:1), mitochondrial membrane, EC 2.7.8.5
   glycerol 3-phosphate + CDP-diacylglycerol (1-16:1, 2-18:1) => CMP + H+ + 3-(3-sn-phosphatidyl)-sn-glycerol 1-phosphate (1-16:1, 2-18:1)  (cytoplasm)
   Genes: CCM_09410
   Note: Included by getModelFromHomology

490. PGP phosphatase (1-16:1, 2-18:1), mitochondrial membrane, EC 3.1.3.27
   H2O + 3-(3-sn-phosphatidyl)-sn-glycerol 1-phosphate (1-16:1, 2-18:1) => phosphate + phosphatidylglycerol (1-16:1, 2-18:1)  (cytoplasm)
   Genes: CCM_07712
   Note: Included by getModelFromHomology

491. glycerol-3-phosphatase, EC 3.1.3.21
   glycerol 3-phosphate + H2O => glycerol + phosphate  (cytoplasm)
   Genes: CCM_06603
   Note: intersect reactions between C. militaris and yeast based on KEGGID

492. MLCL (2-16:1, 3-16:0, 4-16:1):PC (1-18:1, 2-16:1) acyltransferase, mitochondrial membrane, EC 2.3.1.23
   phosphatidylcholine (1-18:1, 2-16:1) + monolysocardiolipin (2-16:1, 3-16:0, 4-16:1) <=> 1-acylglycerophosphocholine (18:1) + cardiolipin (1-16:1, 2-16:1, 3-16:0, 4-16:1)  (cytoplasm)
   Genes: CCM_05827
   Note: essential reactions for C. militaris growth

493. MLCL (2-16:1, 3-16:0, 4-16:1):PC (1-16:0, 2-16:1) acyltransferase, mitochondrial membrane, EC 2.3.1.23
   phosphatidylcholine (1-16:0, 2-16:1) + monolysocardiolipin (2-16:1, 3-16:0, 4-16:1) <=> 1-acylglycerophosphocholine (16:0) + cardiolipin (1-16:1, 2-16:1, 3-16:0, 4-16:1)  (cytoplasm)
   Genes: CCM_05827
   Note: essential reactions for C. militaris growth

494. MLCL (2-16:1, 3-16:0, 4-16:1):PC (1-16:1, 2-16:1) acyltransferase, mitochondrial membrane, EC 2.3.1.23
   phosphatidylcholine (1-16:1, 2-16:1) + monolysocardiolipin (2-16:1, 3-16:0, 4-16:1) <=> 1-acylglycerophosphocholine (16:1) + cardiolipin (1-16:1, 2-16:1, 3-16:0, 4-16:1)  (cytoplasm)
   Genes: CCM_05827
   Note: essential reactions for C. militaris growth

495. MLCL (2-16:1, 3-16:0, 4-16:1):PC (1-18:0, 2-16:1) acyltransferase, mitochondrial membrane, EC 2.3.1.23
   phosphatidylcholine (1-18:0, 2-16:1) + monolysocardiolipin (2-16:1, 3-16:0, 4-16:1) <=> 1-acylglycerophosphocholine (18:0) + cardiolipin (1-16:1, 2-16:1, 3-16:0, 4-16:1)  (cytoplasm)
   Genes: CCM_05827
   Note: essential reactions for C. militaris growth

496. LPC phospholipase B (18:0), ER membrane, EC 3.1.1.5
   H2O + 1-acylglycerophosphocholine (18:0) => H+ + sn-glycero-3-phosphocholine + stearate  (cytoplasm)
   Genes: CCM_01743 or CCM_02898 or CCM_03865 or CCM_04161 or CCM_04741 or CCM_04931 or CCM_06999
   Note: Included by getModelFromHomology

497. MLCL (2-16:1, 3-16:0, 4-16:1):PC (1-18:0, 2-18:1) acyltransferase, mitochondrial membrane, EC 2.3.1.23
   phosphatidylcholine (1-18:0, 2-18:1) + monolysocardiolipin (2-16:1, 3-16:0, 4-16:1) <=> 1-acylglycerophosphocholine (18:0) + cardiolipin (1-18:1, 2-16:1, 3-16:0, 4-16:1)  (cytoplasm)
   Genes: CCM_05827
   Note: essential reactions for C. militaris growth

498. MLCL (2-16:1, 3-16:0, 4-16:1):PC (1-16:0, 2-18:1) acyltransferase, mitochondrial membrane, EC 2.3.1.23
   phosphatidylcholine (1-16:0, 2-18:1) + monolysocardiolipin (2-16:1, 3-16:0, 4-16:1) <=> 1-acylglycerophosphocholine (16:0) + cardiolipin (1-18:1, 2-16:1, 3-16:0, 4-16:1)  (cytoplasm)
   Genes: CCM_05827
   Note: essential reactions for C. militaris growth

499. MLCL (2-16:1, 3-16:0, 4-16:1):PC (1-16:1, 2-18:1) acyltransferase, mitochondrial membrane, EC 2.3.1.23
   phosphatidylcholine (1-16:1, 2-18:1) + monolysocardiolipin (2-16:1, 3-16:0, 4-16:1) <=> 1-acylglycerophosphocholine (16:1) + cardiolipin (1-18:1, 2-16:1, 3-16:0, 4-16:1)  (cytoplasm)
   Genes: CCM_05827
   Note: essential reactions for C. militaris growth

500. MLCL (2-16:1, 3-16:0, 4-16:1):PC (1-18:1, 2-18:1) acyltransferase, mitochondrial membrane, EC 2.3.1.23
   phosphatidylcholine (1-18:1, 2-18:1) + monolysocardiolipin (2-16:1, 3-16:0, 4-16:1) <=> 1-acylglycerophosphocholine (18:1) + cardiolipin (1-18:1, 2-16:1, 3-16:0, 4-16:1)  (cytoplasm)
   Genes: CCM_05827
   Note: essential reactions for C. militaris growth

501. MLCL (2-16:1, 3-16:1, 4-16:1):PC (1-18:1, 2-16:1) acyltransferase, mitochondrial membrane, EC 2.3.1.23
   phosphatidylcholine (1-18:1, 2-16:1) + monolysocardiolipin (2-16:1, 3-16:1, 4-16:1) <=> 1-acylglycerophosphocholine (18:1) + cardiolipin (1-16:1, 2-16:1, 3-16:1, 4-16:1)  (cytoplasm)
   Genes: CCM_05827
   Note: essential reactions for C. militaris growth

502. MLCL (2-16:1, 3-16:1, 4-16:1):PC (1-16:0, 2-16:1) acyltransferase, mitochondrial membrane, EC 2.3.1.23
   phosphatidylcholine (1-16:0, 2-16:1) + monolysocardiolipin (2-16:1, 3-16:1, 4-16:1) <=> 1-acylglycerophosphocholine (16:0) + cardiolipin (1-16:1, 2-16:1, 3-16:1, 4-16:1)  (cytoplasm)
   Genes: CCM_05827
   Note: essential reactions for C. militaris growth

503. MLCL (2-16:1, 3-16:1, 4-16:1):PC (1-16:1, 2-16:1) acyltransferase, mitochondrial membrane, EC 2.3.1.23
   phosphatidylcholine (1-16:1, 2-16:1) + monolysocardiolipin (2-16:1, 3-16:1, 4-16:1) <=> 1-acylglycerophosphocholine (16:1) + cardiolipin (1-16:1, 2-16:1, 3-16:1, 4-16:1)  (cytoplasm)
   Genes: CCM_05827
   Note: essential reactions for C. militaris growth

504. MLCL (2-16:1, 3-16:1, 4-16:1):PC (1-18:0, 2-16:1) acyltransferase, mitochondrial membrane, EC 2.3.1.23
   phosphatidylcholine (1-18:0, 2-16:1) + monolysocardiolipin (2-16:1, 3-16:1, 4-16:1) <=> 1-acylglycerophosphocholine (18:0) + cardiolipin (1-16:1, 2-16:1, 3-16:1, 4-16:1)  (cytoplasm)
   Genes: CCM_05827
   Note: essential reactions for C. militaris growth

505. MLCL (1-16:1, 2-16:1, 4-16:1):PC (1-16:0, 2-16:1) acyltransferase, mitochondrial membrane, EC 2.3.1.23
   phosphatidylcholine (1-16:0, 2-16:1) + monolysocardiolipin (1-16:1, 2-16:1, 4-16:1) <=> 1-acylglycerophosphocholine (16:0) + cardiolipin (1-16:1, 2-16:1, 3-16:1, 4-16:1)  (cytoplasm)
   Genes: CCM_05827
   Note: essential reactions for C. militaris growth

506. MLCL (1-16:1, 2-16:1, 4-16:1):PC (1-16:1, 2-16:1) acyltransferase, mitochondrial membrane, EC 2.3.1.23
   phosphatidylcholine (1-16:1, 2-16:1) + monolysocardiolipin (1-16:1, 2-16:1, 4-16:1) <=> 1-acylglycerophosphocholine (16:1) + cardiolipin (1-16:1, 2-16:1, 3-16:1, 4-16:1)  (cytoplasm)
   Genes: CCM_05827
   Note: essential reactions for C. militaris growth

507. MLCL (1-16:1, 2-16:1, 4-16:1):PC (1-18:0, 2-16:1) acyltransferase, mitochondrial membrane, EC 2.3.1.23
   phosphatidylcholine (1-18:0, 2-16:1) + monolysocardiolipin (1-16:1, 2-16:1, 4-16:1) <=> 1-acylglycerophosphocholine (18:0) + cardiolipin (1-16:1, 2-16:1, 3-16:1, 4-16:1)  (cytoplasm)
   Genes: CCM_05827
   Note: essential reactions for C. militaris growth

508. MLCL (1-16:1, 2-16:1, 4-16:1):PC (1-18:1, 2-16:1) acyltransferase, mitochondrial membrane, EC 2.3.1.23
   phosphatidylcholine (1-18:1, 2-16:1) + monolysocardiolipin (1-16:1, 2-16:1, 4-16:1) <=> 1-acylglycerophosphocholine (18:1) + cardiolipin (1-16:1, 2-16:1, 3-16:1, 4-16:1)  (cytoplasm)
   Genes: CCM_05827
   Note: essential reactions for C. militaris growth

509. MLCL (2-16:1, 3-16:1, 4-16:1):PC (1-18:1, 2-18:1) acyltransferase, mitochondrial membrane, EC 2.3.1.23
   phosphatidylcholine (1-18:1, 2-18:1) + monolysocardiolipin (2-16:1, 3-16:1, 4-16:1) <=> 1-acylglycerophosphocholine (18:1) + cardiolipin (1-18:1, 2-16:1, 3-16:1, 4-16:1)  (cytoplasm)
   Genes: CCM_05827
   Note: essential reactions for C. militaris growth

510. MLCL (2-16:1, 3-16:1, 4-16:1):PC (1-16:0, 2-18:1) acyltransferase, mitochondrial membrane, EC 2.3.1.23
   phosphatidylcholine (1-16:0, 2-18:1) + monolysocardiolipin (2-16:1, 3-16:1, 4-16:1) <=> 1-acylglycerophosphocholine (16:0) + cardiolipin (1-18:1, 2-16:1, 3-16:1, 4-16:1)  (cytoplasm)
   Genes: CCM_05827
   Note: essential reactions for C. militaris growth

511. MLCL (2-16:1, 3-16:1, 4-16:1):PC (1-16:1, 2-18:1) acyltransferase, mitochondrial membrane, EC 2.3.1.23
   phosphatidylcholine (1-16:1, 2-18:1) + monolysocardiolipin (2-16:1, 3-16:1, 4-16:1) <=> 1-acylglycerophosphocholine (16:1) + cardiolipin (1-18:1, 2-16:1, 3-16:1, 4-16:1)  (cytoplasm)
   Genes: CCM_05827
   Note: essential reactions for C. militaris growth

512. MLCL (2-16:1, 3-16:1, 4-16:1):PC (1-18:0, 2-18:1) acyltransferase, mitochondrial membrane, EC 2.3.1.23
   phosphatidylcholine (1-18:0, 2-18:1) + monolysocardiolipin (2-16:1, 3-16:1, 4-16:1) <=> 1-acylglycerophosphocholine (18:0) + cardiolipin (1-18:1, 2-16:1, 3-16:1, 4-16:1)  (cytoplasm)
   Genes: CCM_05827
   Note: essential reactions for C. militaris growth

513. MLCL (1-18:1, 2-16:1, 4-16:1):PC (1-16:0, 2-16:1) acyltransferase, mitochondrial membrane, EC 2.3.1.23
   phosphatidylcholine (1-16:0, 2-16:1) + monolysocardiolipin (1-18:1, 2-16:1, 4-16:1) <=> 1-acylglycerophosphocholine (16:0) + cardiolipin (1-18:1, 2-16:1, 3-16:1, 4-16:1)  (cytoplasm)
   Genes: CCM_05827
   Note: essential reactions for C. militaris growth

514. MLCL (1-18:1, 2-16:1, 4-16:1):PC (1-16:1, 2-16:1) acyltransferase, mitochondrial membrane, EC 2.3.1.23
   phosphatidylcholine (1-16:1, 2-16:1) + monolysocardiolipin (1-18:1, 2-16:1, 4-16:1) <=> 1-acylglycerophosphocholine (16:1) + cardiolipin (1-18:1, 2-16:1, 3-16:1, 4-16:1)  (cytoplasm)
   Genes: CCM_05827
   Note: essential reactions for C. militaris growth

515. MLCL (1-18:1, 2-16:1, 4-16:1):PC (1-18:0, 2-16:1) acyltransferase, mitochondrial membrane, EC 2.3.1.23
   phosphatidylcholine (1-18:0, 2-16:1) + monolysocardiolipin (1-18:1, 2-16:1, 4-16:1) <=> 1-acylglycerophosphocholine (18:0) + cardiolipin (1-18:1, 2-16:1, 3-16:1, 4-16:1)  (cytoplasm)
   Genes: CCM_05827
   Note: essential reactions for C. militaris growth

516. MLCL (1-18:1, 2-16:1, 4-16:1):PC (1-18:1, 2-16:1) acyltransferase, mitochondrial membrane, EC 2.3.1.23
   phosphatidylcholine (1-18:1, 2-16:1) + monolysocardiolipin (1-18:1, 2-16:1, 4-16:1) <=> 1-acylglycerophosphocholine (18:1) + cardiolipin (1-18:1, 2-16:1, 3-16:1, 4-16:1)  (cytoplasm)
   Genes: CCM_05827
   Note: essential reactions for C. militaris growth

517. MLCL (2-16:1, 3-18:0, 4-16:1):PC (1-18:1, 2-16:1) acyltransferase, mitochondrial membrane, EC 2.3.1.23
   phosphatidylcholine (1-18:1, 2-16:1) + monolysocardiolipin (2-16:1, 3-18:0, 4-16:1) <=> 1-acylglycerophosphocholine (18:1) + cardiolipin (1-16:1, 2-16:1, 3-18:0, 4-16:1)  (cytoplasm)
   Genes: CCM_05827
   Note: essential reactions for C. militaris growth

518. MLCL (2-16:1, 3-18:0, 4-16:1):PC (1-16:0, 2-16:1) acyltransferase, mitochondrial membrane, EC 2.3.1.23
   phosphatidylcholine (1-16:0, 2-16:1) + monolysocardiolipin (2-16:1, 3-18:0, 4-16:1) <=> 1-acylglycerophosphocholine (16:0) + cardiolipin (1-16:1, 2-16:1, 3-18:0, 4-16:1)  (cytoplasm)
   Genes: CCM_05827
   Note: essential reactions for C. militaris growth

519. MLCL (2-16:1, 3-18:0, 4-16:1):PC (1-16:1, 2-16:1) acyltransferase, mitochondrial membrane, EC 2.3.1.23
   phosphatidylcholine (1-16:1, 2-16:1) + monolysocardiolipin (2-16:1, 3-18:0, 4-16:1) <=> 1-acylglycerophosphocholine (16:1) + cardiolipin (1-16:1, 2-16:1, 3-18:0, 4-16:1)  (cytoplasm)
   Genes: CCM_05827
   Note: essential reactions for C. militaris growth

520. MLCL (2-16:1, 3-18:0, 4-16:1):PC (1-18:0, 2-16:1) acyltransferase, mitochondrial membrane, EC 2.3.1.23
   phosphatidylcholine (1-18:0, 2-16:1) + monolysocardiolipin (2-16:1, 3-18:0, 4-16:1) <=> 1-acylglycerophosphocholine (18:0) + cardiolipin (1-16:1, 2-16:1, 3-18:0, 4-16:1)  (cytoplasm)
   Genes: CCM_05827
   Note: essential reactions for C. militaris growth

521. MLCL (2-16:1, 3-18:0, 4-16:1):PC (1-18:0, 2-18:1) acyltransferase, mitochondrial membrane, EC 2.3.1.23
   phosphatidylcholine (1-18:0, 2-18:1) + monolysocardiolipin (2-16:1, 3-18:0, 4-16:1) <=> 1-acylglycerophosphocholine (18:0) + cardiolipin (1-18:1, 2-16:1, 3-18:0, 4-16:1)  (cytoplasm)
   Genes: CCM_05827
   Note: essential reactions for C. militaris growth

522. MLCL (2-16:1, 3-18:0, 4-16:1):PC (1-16:0, 2-18:1) acyltransferase, mitochondrial membrane, EC 2.3.1.23
   phosphatidylcholine (1-16:0, 2-18:1) + monolysocardiolipin (2-16:1, 3-18:0, 4-16:1) <=> 1-acylglycerophosphocholine (16:0) + cardiolipin (1-18:1, 2-16:1, 3-18:0, 4-16:1)  (cytoplasm)
   Genes: CCM_05827
   Note: essential reactions for C. militaris growth

523. MLCL (2-16:1, 3-18:0, 4-16:1):PC (1-16:1, 2-18:1) acyltransferase, mitochondrial membrane, EC 2.3.1.23
   phosphatidylcholine (1-16:1, 2-18:1) + monolysocardiolipin (2-16:1, 3-18:0, 4-16:1) <=> 1-acylglycerophosphocholine (16:1) + cardiolipin (1-18:1, 2-16:1, 3-18:0, 4-16:1)  (cytoplasm)
   Genes: CCM_05827
   Note: essential reactions for C. militaris growth

524. MLCL (2-16:1, 3-18:0, 4-16:1):PC (1-18:1, 2-18:1) acyltransferase, mitochondrial membrane, EC 2.3.1.23
   phosphatidylcholine (1-18:1, 2-18:1) + monolysocardiolipin (2-16:1, 3-18:0, 4-16:1) <=> 1-acylglycerophosphocholine (18:1) + cardiolipin (1-18:1, 2-16:1, 3-18:0, 4-16:1)  (cytoplasm)
   Genes: CCM_05827
   Note: essential reactions for C. militaris growth

525. MLCL (2-16:1, 3-18:1, 4-16:1):PC (1-18:1, 2-16:1) acyltransferase, mitochondrial membrane, EC 2.3.1.23
   phosphatidylcholine (1-18:1, 2-16:1) + monolysocardiolipin (2-16:1, 3-18:1, 4-16:1) <=> 1-acylglycerophosphocholine (18:1) + cardiolipin (1-16:1, 2-16:1, 3-18:1, 4-16:1)  (cytoplasm)
   Genes: CCM_05827
   Note: essential reactions for C. militaris growth

526. MLCL (2-16:1, 3-18:1, 4-16:1):PC (1-16:0, 2-16:1) acyltransferase, mitochondrial membrane, EC 2.3.1.23
   phosphatidylcholine (1-16:0, 2-16:1) + monolysocardiolipin (2-16:1, 3-18:1, 4-16:1) <=> 1-acylglycerophosphocholine (16:0) + cardiolipin (1-16:1, 2-16:1, 3-18:1, 4-16:1)  (cytoplasm)
   Genes: CCM_05827
   Note: essential reactions for C. militaris growth

527. MLCL (2-16:1, 3-18:1, 4-16:1):PC (1-16:1, 2-16:1) acyltransferase, mitochondrial membrane, EC 2.3.1.23
   phosphatidylcholine (1-16:1, 2-16:1) + monolysocardiolipin (2-16:1, 3-18:1, 4-16:1) <=> 1-acylglycerophosphocholine (16:1) + cardiolipin (1-16:1, 2-16:1, 3-18:1, 4-16:1)  (cytoplasm)
   Genes: CCM_05827
   Note: essential reactions for C. militaris growth

528. MLCL (2-16:1, 3-18:1, 4-16:1):PC (1-18:0, 2-16:1) acyltransferase, mitochondrial membrane, EC 2.3.1.23
   phosphatidylcholine (1-18:0, 2-16:1) + monolysocardiolipin (2-16:1, 3-18:1, 4-16:1) <=> 1-acylglycerophosphocholine (18:0) + cardiolipin (1-16:1, 2-16:1, 3-18:1, 4-16:1)  (cytoplasm)
   Genes: CCM_05827
   Note: essential reactions for C. militaris growth

529. MLCL (1-16:1, 2-16:1, 4-16:1):PC (1-16:0, 2-18:1) acyltransferase, mitochondrial membrane, EC 2.3.1.23
   phosphatidylcholine (1-16:0, 2-18:1) + monolysocardiolipin (1-16:1, 2-16:1, 4-16:1) <=> 1-acylglycerophosphocholine (16:0) + cardiolipin (1-16:1, 2-16:1, 3-18:1, 4-16:1)  (cytoplasm)
   Genes: CCM_05827
   Note: essential reactions for C. militaris growth

530. MLCL (1-16:1, 2-16:1, 4-16:1):PC (1-16:1, 2-18:1) acyltransferase, mitochondrial membrane, EC 2.3.1.23
   phosphatidylcholine (1-16:1, 2-18:1) + monolysocardiolipin (1-16:1, 2-16:1, 4-16:1) <=> 1-acylglycerophosphocholine (16:1) + cardiolipin (1-16:1, 2-16:1, 3-18:1, 4-16:1)  (cytoplasm)
   Genes: CCM_05827
   Note: essential reactions for C. militaris growth

531. MLCL (1-16:1, 2-16:1, 4-16:1):PC (1-18:0, 2-18:1) acyltransferase, mitochondrial membrane, EC 2.3.1.23
   phosphatidylcholine (1-18:0, 2-18:1) + monolysocardiolipin (1-16:1, 2-16:1, 4-16:1) <=> 1-acylglycerophosphocholine (18:0) + cardiolipin (1-16:1, 2-16:1, 3-18:1, 4-16:1)  (cytoplasm)
   Genes: CCM_05827
   Note: essential reactions for C. militaris growth

532. MLCL (1-16:1, 2-16:1, 4-16:1):PC (1-18:1, 2-18:1) acyltransferase, mitochondrial membrane, EC 2.3.1.23
   phosphatidylcholine (1-18:1, 2-18:1) + monolysocardiolipin (1-16:1, 2-16:1, 4-16:1) <=> 1-acylglycerophosphocholine (18:1) + cardiolipin (1-16:1, 2-16:1, 3-18:1, 4-16:1)  (cytoplasm)
   Genes: CCM_05827
   Note: essential reactions for C. militaris growth

533. MLCL (2-16:1, 3-18:1, 4-16:1):PC (1-18:1, 2-18:1) acyltransferase, mitochondrial membrane, EC 2.3.1.23
   phosphatidylcholine (1-18:1, 2-18:1) + monolysocardiolipin (2-16:1, 3-18:1, 4-16:1) <=> 1-acylglycerophosphocholine (18:1) + cardiolipin (1-18:1, 2-16:1, 3-18:1, 4-16:1)  (cytoplasm)
   Genes: CCM_05827
   Note: essential reactions for C. militaris growth

534. MLCL (2-16:1, 3-18:1, 4-16:1):PC (1-16:0, 2-18:1) acyltransferase, mitochondrial membrane, EC 2.3.1.23
   phosphatidylcholine (1-16:0, 2-18:1) + monolysocardiolipin (2-16:1, 3-18:1, 4-16:1) <=> 1-acylglycerophosphocholine (16:0) + cardiolipin (1-18:1, 2-16:1, 3-18:1, 4-16:1)  (cytoplasm)
   Genes: CCM_05827
   Note: essential reactions for C. militaris growth

535. MLCL (2-16:1, 3-18:1, 4-16:1):PC (1-16:1, 2-18:1) acyltransferase, mitochondrial membrane, EC 2.3.1.23
   phosphatidylcholine (1-16:1, 2-18:1) + monolysocardiolipin (2-16:1, 3-18:1, 4-16:1) <=> 1-acylglycerophosphocholine (16:1) + cardiolipin (1-18:1, 2-16:1, 3-18:1, 4-16:1)  (cytoplasm)
   Genes: CCM_05827
   Note: essential reactions for C. militaris growth

536. MLCL (2-16:1, 3-18:1, 4-16:1):PC (1-18:0, 2-18:1) acyltransferase, mitochondrial membrane, EC 2.3.1.23
   phosphatidylcholine (1-18:0, 2-18:1) + monolysocardiolipin (2-16:1, 3-18:1, 4-16:1) <=> 1-acylglycerophosphocholine (18:0) + cardiolipin (1-18:1, 2-16:1, 3-18:1, 4-16:1)  (cytoplasm)
   Genes: CCM_05827
   Note: essential reactions for C. militaris growth

537. MLCL (1-18:1, 2-16:1, 4-16:1):PC (1-16:0, 2-18:1) acyltransferase, mitochondrial membrane, EC 2.3.1.23
   phosphatidylcholine (1-16:0, 2-18:1) + monolysocardiolipin (1-18:1, 2-16:1, 4-16:1) <=> 1-acylglycerophosphocholine (16:0) + cardiolipin (1-18:1, 2-16:1, 3-18:1, 4-16:1)  (cytoplasm)
   Genes: CCM_05827
   Note: essential reactions for C. militaris growth

538. MLCL (1-18:1, 2-16:1, 4-16:1):PC (1-16:1, 2-18:1) acyltransferase, mitochondrial membrane, EC 2.3.1.23
   phosphatidylcholine (1-16:1, 2-18:1) + monolysocardiolipin (1-18:1, 2-16:1, 4-16:1) <=> 1-acylglycerophosphocholine (16:1) + cardiolipin (1-18:1, 2-16:1, 3-18:1, 4-16:1)  (cytoplasm)
   Genes: CCM_05827
   Note: essential reactions for C. militaris growth

539. MLCL (1-18:1, 2-16:1, 4-16:1):PC (1-18:0, 2-18:1) acyltransferase, mitochondrial membrane, EC 2.3.1.23
   phosphatidylcholine (1-18:0, 2-18:1) + monolysocardiolipin (1-18:1, 2-16:1, 4-16:1) <=> 1-acylglycerophosphocholine (18:0) + cardiolipin (1-18:1, 2-16:1, 3-18:1, 4-16:1)  (cytoplasm)
   Genes: CCM_05827
   Note: essential reactions for C. militaris growth

540. MLCL (1-18:1, 2-16:1, 4-16:1):PC (1-18:1, 2-18:1) acyltransferase, mitochondrial membrane, EC 2.3.1.23
   phosphatidylcholine (1-18:1, 2-18:1) + monolysocardiolipin (1-18:1, 2-16:1, 4-16:1) <=> 1-acylglycerophosphocholine (18:1) + cardiolipin (1-18:1, 2-16:1, 3-18:1, 4-16:1)  (cytoplasm)
   Genes: CCM_05827
   Note: essential reactions for C. militaris growth

541. MLCL (2-16:1, 3-16:0, 4-18:1):PC (1-18:1, 2-16:1) acyltransferase, mitochondrial membrane, EC 2.3.1.23
   phosphatidylcholine (1-18:1, 2-16:1) + monolysocardiolipin (2-16:1, 3-16:0, 4-18:1) <=> 1-acylglycerophosphocholine (18:1) + cardiolipin (1-16:1, 2-16:1, 3-16:0, 4-18:1)  (cytoplasm)
   Genes: CCM_05827
   Note: essential reactions for C. militaris growth

542. MLCL (2-16:1, 3-16:0, 4-18:1):PC (1-16:0, 2-16:1) acyltransferase, mitochondrial membrane, EC 2.3.1.23
   phosphatidylcholine (1-16:0, 2-16:1) + monolysocardiolipin (2-16:1, 3-16:0, 4-18:1) <=> 1-acylglycerophosphocholine (16:0) + cardiolipin (1-16:1, 2-16:1, 3-16:0, 4-18:1)  (cytoplasm)
   Genes: CCM_05827
   Note: essential reactions for C. militaris growth

543. MLCL (2-16:1, 3-16:0, 4-18:1):PC (1-16:1, 2-16:1) acyltransferase, mitochondrial membrane, EC 2.3.1.23
   phosphatidylcholine (1-16:1, 2-16:1) + monolysocardiolipin (2-16:1, 3-16:0, 4-18:1) <=> 1-acylglycerophosphocholine (16:1) + cardiolipin (1-16:1, 2-16:1, 3-16:0, 4-18:1)  (cytoplasm)
   Genes: CCM_05827
   Note: essential reactions for C. militaris growth

544. MLCL (2-16:1, 3-16:0, 4-18:1):PC (1-18:0, 2-16:1) acyltransferase, mitochondrial membrane, EC 2.3.1.23
   phosphatidylcholine (1-18:0, 2-16:1) + monolysocardiolipin (2-16:1, 3-16:0, 4-18:1) <=> 1-acylglycerophosphocholine (18:0) + cardiolipin (1-16:1, 2-16:1, 3-16:0, 4-18:1)  (cytoplasm)
   Genes: CCM_05827
   Note: essential reactions for C. militaris growth

545. MLCL (2-16:1, 3-16:0, 4-18:1):PC (1-18:0, 2-18:1) acyltransferase, mitochondrial membrane, EC 2.3.1.23
   phosphatidylcholine (1-18:0, 2-18:1) + monolysocardiolipin (2-16:1, 3-16:0, 4-18:1) <=> 1-acylglycerophosphocholine (18:0) + cardiolipin (1-18:1, 2-16:1, 3-16:0, 4-18:1)  (cytoplasm)
   Genes: CCM_05827
   Note: essential reactions for C. militaris growth

546. MLCL (2-16:1, 3-16:0, 4-18:1):PC (1-16:0, 2-18:1) acyltransferase, mitochondrial membrane, EC 2.3.1.23
   phosphatidylcholine (1-16:0, 2-18:1) + monolysocardiolipin (2-16:1, 3-16:0, 4-18:1) <=> 1-acylglycerophosphocholine (16:0) + cardiolipin (1-18:1, 2-16:1, 3-16:0, 4-18:1)  (cytoplasm)
   Genes: CCM_05827
   Note: essential reactions for C. militaris growth

547. MLCL (2-16:1, 3-16:0, 4-18:1):PC (1-16:1, 2-18:1) acyltransferase, mitochondrial membrane, EC 2.3.1.23
   phosphatidylcholine (1-16:1, 2-18:1) + monolysocardiolipin (2-16:1, 3-16:0, 4-18:1) <=> 1-acylglycerophosphocholine (16:1) + cardiolipin (1-18:1, 2-16:1, 3-16:0, 4-18:1)  (cytoplasm)
   Genes: CCM_05827
   Note: essential reactions for C. militaris growth